Biotin metabolism in Pseudopedobacter saltans DSM 12145
Subsystem of KBase model GCF_000190735.1, a genome-scale metabolic model of Pseudopedobacter saltans DSM 12145. It holds 3 reactions and 3 genes.
The model file names no subsystems; reactions are grouped by the subsystem or pathway that their identifiers have in BiGG, VMH, KEGG or MetaCyc, so a group may be only a fragment of its pathway.

reaction | equation | compartment | EC | gene rule | PMID
6-Carboxyhexanoyl-CoA:L-alanine C-carboxyhexanoyltransferase (decarboxylating) | L-Alanine + H+ + Pimeloyl-CoA → CoA + CO2 + 8-Amino-7-oxononanoate | cytosol | 2.3.1.47 | PEDSA_RS16770 | -
S-Adenosyl-L-methionine:8-amino-7-oxononanoate aminotransferase | S-Adenosyl-L-methionine + 8-Amino-7-oxononanoate ⇌ 7-8-Diaminononanoate + S-Adenosyl-4-methylthio-2-oxobutanoate | cytosol | 2.6.1.62 | PEDSA_RS16755 | -
7,8-Diaminononanoate:carbon-dioxide cyclo-ligase | ATP + CO2 + 7-8-Diaminononanoate → ADP + Phosphate + 3 H+ + Dethiobiotin | cytosol | 6.3.3.3 | PEDSA_RS16765 | -